# Carbapenem biosynthesis - Pseudomonas protegens Cab57
KEGG pathway ppro00332
Organism: Pseudomonas protegens Cab57 (Prokaryotes > Bacteria > other Gammaproteobacteria > Pseudomonas)
Projected from a reference pathway through KEGG orthologs, so not all of it need apply to this organism.
Class: Metabolism > Biosynthesis of other secondary metabolites

Carbapenems are broad-spectrum beta-lactam antibiotics, which are often considered as the antibiotics of last resort. A naturally occurring carbapenem, thienamycin, was first discovered in Streptomyces cattleya. This diagram shows how a simple carbapenem, carbapenem-3-carboxylate, is synthesized from malonyl-CoA and pyrroline-5-carboxylate. For structurally complex carbapenems, such as thienamycin, olivanic acid, epi-thienamycin and carbapenems of the OA-6129 group, uncertainty remains about the mechanism and timing for the inversion of the C-5 carbapenam bridgehead, the desaturation of the C-2/C-3 bond and the attachment of the C-2 and C-6 side chains.

Reactions
L-Glutamate => L-Glutamyl 5-phosphate. ATP + L-Glutamate <=> ADP + L-Glutamyl 5-phosphate (R00239, EC 2.7.2.11). Catalysed by glutamate 5-kinase: PPC_5300.
L-Glutamyl 5-phosphate => L-Glutamate 5-semialdehyde. L-Glutamate 5-semialdehyde + Orthophosphate + NADP+ <=> L-Glutamyl 5-phosphate + NADPH + H+ (R03313, EC 1.2.1.41). Catalysed by glutamate-5-semialdehyde dehydrogenase: proA (PPC_5425).
